One subsystem of Generated by homology with MetaCyc database (JunGeng/Microbiota-D3), a genome-scale metabolic model of Streptococcus parasanguinis ATCC 15912: 3 reactions and 1 gene.

1. XLLG xyloglucan oligosaccharide beta-galactosidase, EC 3.2.1.23
   XLLG xyloglucan oligosaccharide + 2 H2O → XXXG xyloglucan oligosaccharide + 2 Galactose  (system)
   Genes: HMPREF0833_RS07550 [WP_013904400.1]
   Evidence: PMID 15541296

2. XLXG xyloglucan oligosaccharide beta-galactosidase, EC 3.2.1.23
   XLXG xyloglucan oligosaccharide + H2O → XXXG xyloglucan oligosaccharide + Galactose  (system)
   Genes: HMPREF0833_RS07550 [WP_013904400.1]
   Evidence: PMID 15541296

3. XXLG xyloglucan oligosaccharide beta-galactosidase, EC 3.2.1.23
   XXLG xyloglucan oligosaccharide + H2O → XXXG xyloglucan oligosaccharide + Galactose  (system)
   Genes: HMPREF0833_RS07550 [WP_013904400.1]
   Evidence: PMID 15541296

Subsystem: xyloglucan degradation II (exoglucanase)